Arginine and proline metabolism in Bacillus megaterium QM B1551
Subsystem of AGORA2 Bacillus megaterium QM B1551, a genome-scale metabolic model of Bacillus megaterium QM B1551, version 2.01. It holds 32 reactions and 55 genes.

1. 5-deoxyadenosine nuclosidase (5DOAN)
   5-Deoxyadenosine + Water → 5-deoxyribose + Adenine  (cytosol)

2. acetylornithine transaminase (ACOTA), EC 2.6.1.11
   N(2)-acetyl-L-ornithine + 2-Oxoglutarate ⇌ 2-acetamido-5-oxopentanoate + L-glutamate  (cytosol)
   Genes: BMQ_RS03345 or BMQ_RS11590
   MetaNetX MNXR30610

3. glutamate 5-kinase (GLU5K), EC 2.7.2.11
   ATP + L-glutamate → ADP + L-Glutamate 5-phosphate  (cytosol)
   Genes: BMQ_RS11150 or BMQ_RS25365
   MetaNetX MNXR32778

4. Glutamate-5-semialdehyde dehydrogenase, reversible (G5SDr), EC 1.2.1.41
   L-Glutamate 5-phosphate + proton + Nicotinamide adenine dinucleotide phosphate - reduced ⇌ L-Glutamate 5-semialdehyde + Nicotinamide adenine dinucleotide phosphate + hydrogenphosphate  (cytosol)
   Genes: BMQ_RS25360 or BMQ_RS11155
   MetaNetX MNXR2454

5. ornithine transacetylase (ORNTAC), EC 2.3.1.35
   N(2)-acetyl-L-ornithine + L-glutamate ⇌ N-acetyl-L-glutamate(2-) + Ornithine  (cytosol)
   Genes: BMQ_RS03335
   MetaNetX MNXR32051

6. acetylglutamate kinase (ACGK), EC 2.7.2.8
   N-acetyl-L-glutamate(2-) + ATP → N-acetyl-L-gamma-glutamyl phosphate(3-) + ADP  (cytosol)
   Genes: BMQ_RS03340
   MetaNetX MNXR382

7. ornithine transaminase (ORNTA), EC 2.6.1.13
   2-Oxoglutarate + Ornithine → L-Glutamate 5-semialdehyde + L-glutamate  (cytosol)
   Genes: BMQ_RS03265
   MetaNetX MNXR32050

8. Adenosylmethionine Decarboxylase (ADMDC), EC 4.1.1.50
   S-Adenosyl-L-methionine + proton → S-Adenosylmethioninamine + Carbon dioxide  (cytosol)
   Genes: BMQ_RS22985
   Rhea 15984; KEGG R00178; MetaNetX MNXR95455

9. allophanate hydrolase (ALPHNH), EC 3.5.1.54
   Allophanate + Water + 3 proton → 2 Carbon dioxide + 2 Ammonium  (cytosol)
   Genes: (BMQ_RS04750 or BMQ_RS12130) and (BMQ_RS12125 or BMQ_RS04755)
   MetaNetX MNXR81667

10. amidase (AMID), EC 3.5.1.4
   4-Guanidinobutanamide + Water → 4-Guanidinobutanoate + Ammonium  (cytosol)
   Genes: BMQ_RS08435 or BMQ_RS13955 or BMQ_RS06110
   MetaNetX MNXR81677

11. amidase (AMID2), EC 3.5.1.4
   Water + 2-Phenylacetamide → Ammonium + phenylacetate  (cytosol)
   Genes: BMQ_RS08435 or BMQ_RS13955 or BMQ_RS06110
   MetaNetX MNXR81678

12. amidase (AMID4), EC 3.5.1.4
   Acetamide + Water → Acetate + Ammonium  (cytosol)
   Genes: BMQ_RS13955 or BMQ_RS08435 or BMQ_RS06110
   MetaNetX MNXR81680

13. amidase (AMID5), EC 3.5.1.4
   Acrylamide + Water → acrylate + Ammonium  (cytosol)
   Genes: BMQ_RS08435 or BMQ_RS13955 or BMQ_RS06110
   MetaNetX MNXR81681

14. arginine decarboxylase (ARGDC), EC 4.1.1.19
   L-arginine + proton → agmatinium(2+) + Carbon dioxide  (cytosol)
   Genes: BMQ_RS06615
   MetaNetX MNXR778

15. agmatinase (AGMT), EC 3.5.3.11
   agmatinium(2+) + Water → Putrescine + Urea  (cytosol)
   Genes: BMQ_RS25130
   MetaNetX MNXR558

16. Putrescine Transaminase (PTRCTA), EC 2.6.1.29
   2-Oxoglutarate + Putrescine → 4-Aminobutanal + L-glutamate  (cytosol)
   Genes: BMQ_RS04290
   MetaNetX MNXR32288

17. urease (UREA), EC 3.5.1.5
   Water + 2 proton + Urea → Carbon dioxide + 2 Ammonium  (cytosol)
   Genes: (BMQ_RS14415 and BMQ_RS14410 and BMQ_RS14405) or (BMQ_RS14390 and BMQ_RS14395 and BMQ_RS14385 and BMQ_RS14400)
   MetaNetX MNXR84402

18. L-Erythro-4-Hydroxyglutamate:2-Oxoglutarate Aminotransferase (EHGLAT), EC 2.6.1.1
   2-Oxoglutarate + erythro-4-hydroxy-L-glutamate(1-) → 4-hydroxy-2-oxoglutarate(2-) + L-glutamate  (cytosol)
   Genes: BMQ_RS06830 or BMQ_RS11850 or BMQ_RS10690 or BMQ_RS14475 or BMQ_RS08915 or BMQ_RS14860 or BMQ_RS13210 or BMQ_RS27610 or BMQ_RS23915
   MetaNetX MNXR33771

19. 2-dehydro-3-deoxy-phosphogluconate aldolase (DDPGA), EC 4.1.2.14
   4-hydroxy-2-oxoglutarate(2-) ⇌ glyoxylate + Pyruvate  (cytosol)
   Genes: (BMQ_RS17550 or BMQ_RS14330) and (BMQ_RS17550 or BMQ_RS14330)
   MetaNetX MNXR1487

20. methylthioadenosine nucleosidase (MTAN), EC 3.2.2.16
   5-Methylthioadenosine + Water → 5-Methylthio-D-ribose + Adenine  (cytosol)
   Genes: (BMQ_RS27650 or BMQ_RS18530 or BMQ_RS22175) and (BMQ_RS22175 or BMQ_RS18530 or BMQ_RS27650)
   MetaNetX MNXR3638

21. 5-methylthioribose kinase (MTRK), EC 2.7.1.100
   5-Methylthio-D-ribose + ATP → 5-Methylthio-5-deoxy-D-ribose 1-phosphate + ADP + proton  (cytosol)
   Genes: BMQ_RS06105
   MetaNetX MNXR3651

22. 5-Methylthioribose-1-Phosphate Isomerase (MTRI), EC 5.3.1.23
   5-Methylthio-5-deoxy-D-ribose 1-phosphate ⇌ 5-Methylthio-5-deoxy-D-ribulose 1-phosphate  (cytosol)
   Genes: BMQ_RS06100
   Rhea 19992; KEGG R04420; MetaNetX MNXR101759

23. 5-Methylthio-5-Deoxy-D-Ribulose 1-Phosphate Dehydratase (MDRPD), EC 4.2.1.109
   5-Methylthio-5-deoxy-D-ribulose 1-phosphate → 2,3-diketo-5-methylthio-1-phosphopentane + Water  (cytosol)
   Genes: BMQ_RS06130
   Rhea 15552; KEGG R07392; MetaNetX MNXR101445

24. Nitric Oxide Synthase (Intermediate Forming) (NOS1), EC 1.14.13.39
   L-arginine + proton + Nicotinamide adenine dinucleotide phosphate - reduced + O2 → Water + Nicotinamide adenine dinucleotide phosphate + N-(omega)-Hydroxyarginine  (cytosol)
   Genes: BMQ_RS01800
   MetaNetX MNXR102006

25. N-(omega)-Hydroxyarginine,NADPH:oxygen oxidoreductase (nitric-oxide-forming) (NWHARGOX), EC 1.14.13.165
   Nicotinamide adenine dinucleotide phosphate - reduced + 2 N-(omega)-Hydroxyarginine + 2 O2 → 2 L-citrulline + 2 Water + proton + Nicotinamide adenine dinucleotide phosphate + 2 Nitric oxide  (cytosol)
   Genes: BMQ_RS01800
   MetaNetX MNXR79457

26. L-ProlineNADP+ 5-oxidoreductase (P5CRyr), EC 1.5.1.2
   Nicotinamide adenine dinucleotide phosphate + L-proline ⇌ 1-Pyrroline-5-carboxylate + 2 proton + Nicotinamide adenine dinucleotide phosphate - reduced  (cytosol)
   Genes: BMQ_RS21295 or BMQ_RS11145 or BMQ_RS09830
   MetaNetX MNXR7299

27. L-Proline,2-oxoglutarate:oxygen oxidoreductase (4-hydroxylating) (PAOOX), EC 1.14.11.2
   2-Oxoglutarate + O2 + L-proline → trans-4-hydroxy-L-proline + Carbon dioxide + Succinate  (cytosol)
   Genes: BMQ_RS13850
   MetaNetX MNXR84019

28. Proline dehydrogenase (trans-4-Hydroxy-L-proline) (PROD3), EC 1.5.99.8
   trans-4-hydroxy-L-proline + Flavin adenine dinucleotide oxidized ⇌ L-1-Pyrroline-3-hydroxy-5-carboxylate + Flavin adenine dinucleotide reduced + proton  (cytosol)
   Genes: BMQ_RS24590 or BMQ_RS18445 or BMQ_RS24220
   MetaNetX MNXR85051

29. L-ProlineNAD+ 5-Oxidoreductase (PRO1x), EC 1.5.1.2, 1.5.99.8
   Nicotinamide adenine dinucleotide + L-proline → 1-Pyrroline-5-carboxylate + 2 proton + Nicotinamide adenine dinucleotide - reduced  (cytosol)
   Genes: BMQ_RS11145 or BMQ_RS09830 or BMQ_RS21295
   Rhea 14108; KEGG R01248; MetaNetX MNXR102303

30. Proline Dehydrogenase (PROD2), EC 1.5.-.-, 1.5.99.8
   Flavin adenine dinucleotide oxidized + L-proline → 1-Pyrroline-5-carboxylate + Flavin adenine dinucleotide reduced + proton  (cytosol)
   Genes: BMQ_RS24220 or BMQ_RS18445 or BMQ_RS24590
   KEGG R10507; MetaNetX MNXR103187

31. Spermidine acetyltransferase (SPMDAT1), EC 2.3.1.57
   Acetyl-CoA + Spermidine → N(1)-acetylspermidinium(2+) + Coenzyme A + proton  (cytosol)
   Genes: BMQ_RS08445 or BMQ_RS17995 or BMQ_RS07220
   MetaNetX MNXR104491

32. Spermidine acetyltransferase (N8) (SPMDAT2), EC 2.3.1.57, 2.6.1.29
   Acetyl-CoA + Spermidine → Coenzyme A + proton + N(8)-acetylspermidinium(2+)  (cytosol)
   Genes: BMQ_RS17995 or BMQ_RS07220 or BMQ_RS08445
   MetaNetX MNXR104492